# Thiamine metabolism - Halomonas sp. DN3
KEGG pathway hadn00730
Organism: Halomonas sp. DN3 (Prokaryotes > Bacteria > other Gammaproteobacteria > Halomonas)
Genes are placed on KEGG's reference pathway by orthology. The organism may not use every step.
Only part of this genome's gene assignments is listed here.
Class: Metabolism > Metabolism of cofactors and vitamins

Thiamine salvage pathway, HMP/HET => TMP (module M00899, complete in this genome)
1. 5-(2-Hydroxyethyl)-4-methylthiazole => 4-Methyl-5-(2-phosphooxyethyl)thiazole. ATP + 5-(2-Hydroxyethyl)-4-methylthiazole <=> ADP + 4-Methyl-5-(2-phosphooxyethyl)thiazole (R04448, EC 2.7.1.50). Catalysed by hydroxyethylthiazole kinase: thiM (NKF27_19225).
2. New starting compound: 4-Amino-5-hydroxymethyl-2-methylpyrimidine => 4-Amino-2-methyl-5-(phosphooxymethyl)pyrimidine. Reaction R03471.
3. 4-Amino-2-methyl-5-(phosphooxymethyl)pyrimidine => 4-Amino-5-hydroxymethyl-2-methylpyrimidine diphosphate. Reaction R04509.
4. 4-Amino-5-hydroxymethyl-2-methylpyrimidine diphosphate + 4-Methyl-5-(2-phosphooxyethyl)thiazole => Thiamin monophosphate. 4-Amino-5-hydroxymethyl-2-methylpyrimidine diphosphate + 4-Methyl-5-(2-phosphooxyethyl)thiazole <=> Diphosphate + Thiamin monophosphate (R03223, EC 2.5.1.3). Catalysed by thiamine-phosphate pyrophosphorylase: thiE (NKF27_19230).

Thiamine biosynthesis, archaea, AIR (+ NAD+) => TMP/TPP (module M00896, partly present)
1. Glycine + NAD+ => ADP-5-ethyl-4-methylthiazole-2-carboxylate. Reaction R12026.
2. ADP-5-ethyl-4-methylthiazole-2-carboxylate => 2-(2-Carboxy-4-methylthiazol-5-yl)ethyl phosphate. Reaction R10711.
3. New starting compound: Aminoimidazole ribotide => 4-Amino-2-methyl-5-(phosphooxymethyl)pyrimidine. Aminoimidazole ribotide + S-Adenosyl-L-methionine <=> 4-Amino-2-methyl-5-(phosphooxymethyl)pyrimidine + 5'-Deoxyadenosine + L-Methionine + Formate + CO (R03472, EC 4.1.99.17). Catalysed by phosphomethylpyrimidine synthase: thiC (NKF27_05900).
4. 4-Amino-2-methyl-5-(phosphooxymethyl)pyrimidine => 4-Amino-5-hydroxymethyl-2-methylpyrimidine diphosphate. Reaction R04509.
5. 4-Amino-5-hydroxymethyl-2-methylpyrimidine diphosphate + 2-(2-Carboxy-4-methylthiazol-5-yl)ethyl phosphate => Thiamin monophosphate. 4-Amino-5-hydroxymethyl-2-methylpyrimidine diphosphate + 2-(2-Carboxy-4-methylthiazol-5-yl)ethyl phosphate <=> Thiamin monophosphate + Diphosphate + CO2 (R10712, EC 2.5.1.3). Catalysed by thiamine-phosphate pyrophosphorylase: thiE.
6. Thiamin monophosphate => Thiamin diphosphate. ATP + Thiamin monophosphate <=> ADP + Thiamin diphosphate (R00617, EC 2.7.4.16). Catalysed by thiamine-monophosphate kinase: thiL (NKF27_04460).

Further reactions
* Glycine => Iminoglycine. Glycine + Oxygen <=> Iminoglycine + Hydrogen peroxide (R07463, EC 1.4.3.19). Catalysed by glycine oxidase: thiO (NKF27_05800), thiO (NKF27_17830).
* Thiamin monophosphate => Thiamine. Thiamin monophosphate + H2O <=> Thiamine + Orthophosphate (R02135, EC 3.1.3.100). Catalysed by ribosome biogenesis GTPase / thiamine phosphate phosphatase: rsgA (NKF27_04920).
* Thiamin diphosphate => Thiamin monophosphate. Thiamin diphosphate + H2O <=> Thiamin monophosphate + Orthophosphate (R00615, EC 3.6.1.-). Catalysed by ribosome biogenesis GTPase / thiamine phosphate phosphatase: rsgA.
* Thiamin diphosphate => Thiamin triphosphate. Thiamin diphosphate + ADP <=> Thiamin triphosphate + AMP (R11319, EC 2.7.4.3). Catalysed by adenylate kinase: adk (NKF27_16300).
* D-Glyceraldehyde 3-phosphate + Pyruvate => 1-Deoxy-D-xylulose 5-phosphate. Pyruvate + D-Glyceraldehyde 3-phosphate <=> 1-Deoxy-D-xylulose 5-phosphate + CO2 (R05636, EC 2.2.1.7). Catalysed by 1-deoxy-D-xylulose-5-phosphate synthase: dxs (NKF27_00435).

Modules complete in this genome
* Thiamine salvage pathway, HMP/HET => TMP (M00899)
